Carbon fixation in photosynthetic organisms in Lacticaseibacillus casei 32G
Subsystem of Lactobacillus casei 32G (Tjmoutinho/Lactobacillus), a genome-scale metabolic model of Lacticaseibacillus casei 32G. It holds 3 reactions and 5 genes.
The model file names no subsystems; reactions are grouped by the subsystem or pathway that their identifiers have in BiGG, VMH, KEGG or MetaCyc, so a group may be only a fragment of its pathway.

1. Sedoheptulose 1,7-bisphosphate D-glyceraldehyde-3-phosphate-lyase (rxn01334_c), EC 4.1.2.-, 4.1.2.13
   Sedoheptulose 1,7-bisphosphate <=> Glycerone-phosphate + D-Erythrose4-phosphate  (cytosol)
   Genes: 1051652_._3_._peg_._258 or 1051652_._3_._peg_._571

2. Sedoheptulose 1,7-bisphosphate 1-phosphohydrolase (rxn01345_c), EC 3.1.3.11, 3.1.3.37
   H2O + Sedoheptulose 1,7-bisphosphate => Phosphate + Sedoheptulose7-phosphate  (cytosol)
   Genes: 1051652_._3_._peg_._1392

3. D-fructose-6-phosphate D-erythrose-4-phosphate-lyase (adding phosphate; acetyl-phosphate-forming) (rxn00548_c), EC 4.1.2.22
   Phosphate + D-fructose-6-phosphate => H2O + Acetylphosphate + D-Erythrose4-phosphate  (cytosol)
   Genes: 1051652_._3_._peg_._195 or 1051652_._3_._peg_._2957

Genes: 1051652_._3_._peg_._258, 1051652_._3_._peg_._571, 1051652_._3_._peg_._1392, 1051652_._3_._peg_._195, 1051652_._3_._peg_._2957